AAA028A23 (celawson87/reverseEcology): Folate biosynthesis
Organism: an organism or community that the file does not name
3 reactions and 2 genes.
The model file names no subsystems; reactions are grouped by the subsystem or pathway that their identifiers have in BiGG, VMH, KEGG or MetaCyc, so a group may be only a fragment of its pathway.

1. chorismate:L-glutamine aminotransferase, EC 2.6.1.85
   L-Glutamine + Chorismate <-> L-Glutamate + ADC  (cytosol)
   Genes: AAA028A23_CDS_613 or AAA028A23_CDS_613

2. Tetrahydrofolate:L-glutamate gamma-ligase (ADP-forming), EC 6.3.2.17
   ATP + L-Glutamate + Tetrahydrofolate -> ADP + Phosphate + H+ + THF-L-glutamate  (cytosol)
   Genes: AAA028A23_CDS_518 and AAA028A23_CDS_518

3. 7,8-dihydropteroate:L-glutamate ligase (ADP-forming), EC 6.3.2.12, 6.3.2.17
   ATP + L-Glutamate + Dihydropteroate -> ADP + Phosphate + H+ + Dihydrofolate  (cytosol)
   Genes: AAA028A23_CDS_518 and AAA028A23_CDS_518

Genes: AAA028A23_CDS_518, AAA028A23_CDS_613